Homo sapiens (SystemsBioinformatics/ecmtool): Thiamine Metabolism
Organism: Homo sapiens
4 reactions and 2 genes.

1. Thiamine diphosphokinase, EC 2.7.6.2
   ATP C10H12N5O13P3 + Thiamin -> AMP C10H12N5O7P + H+ + Thiamine diphosphate  (cytosol)
   Genes: TPK1

2. Thiamin pyrophosphatase, EC 3.6.1.-, 3.6.1.15
   H2O + Thiamine diphosphate -> H+ + Phosphate + Thiamin monophosphate  (cytosol)

3. Thiamine diphosphate kinase, EC 2.7.4.15, 2.7.6.2
   ATP C10H12N5O13P3 + Thiamine diphosphate -> ADP C10H12N5O10P2 + Thiamin triphosphate C12H16N4O10P3S  (cytosol)

4. Thiamine-triphosphatase, EC 3.6.1.28
   H2O + Thiamin triphosphate C12H16N4O10P3S -> H+ + Phosphate + Thiamine diphosphate  (cytosol)
   Genes: ThmtP_AT1

Genes: ThmtP_AT1, TPK1